Gut microbiome atlas model msp_0318: Peptidoglycan biosynthesis
Organism: Alistipes indistinctus (metagenomic species pangenome msp_0318)
8 reactions.
The model file names no subsystems; reactions are grouped by the subsystem or pathway that their identifiers have in BiGG, VMH, KEGG or MetaCyc, so a group may be only a fragment of its pathway.

1. UDP-N-acetylmuramoyl-L-alanyl-D-glutamyl-L-lysine:alanyl-D-alanine, EC 6.3.2.10
   ATP + Ala-Ala + UDP-N-acetylmuramoyl-L-alanyl-D-glutamyl-L-lysine → ADP + Phosphate + H+ + UDP-N-acetylmuramoyl-L-alanyl-D-glutamyl-L-lysyl-D-alanyl-D-alanine  (cytosol)

2. UDP-N-acetylmuramoyl-L-alanyl-D-glutamyl-L-lysine:alanyl-D-alanine, EC 6.3.2.10
   ATP + Ala-Ala + UDP-N-acetylmuramoyl-L-alanyl-gamma-D-glutamyl-L-lysine → ADP + Phosphate + H+ + UDPMurAc(oyl-L-Ala-D-gamma-Glu-L-Lys-D-Ala-D-Ala)  (cytosol)

3. UDPMurAc(oyl-L-Ala-D-gamma-Glu-L-Lys-D-Ala-D-Ala):undecaprenyl-, EC 2.7.8.13
   Undecaprenylphosphate + UDPMurAc(oyl-L-Ala-D-gamma-Glu-L-Lys-D-Ala-D-Ala) ⇌ UMP + MurAc(oyl-L-Ala-D-gamma-Glu-L-Lys-D-Ala-D-Ala)-diphospho- undecaprenol  (cytosol)

4. UDPMurAc(oyl-L-Ala-D-gamma-Glu-L-Lys-D-Ala-D-Ala):undecaprenyl-, EC 2.7.8.13
   Undecaprenylphosphate + UDP-N-acetylmuramoyl-L-alanyl-D-glutamyl-6-carboxy-L-lysyl-D-alanyl- D-alanine ⇌ UMP + Undecaprenyl-diphospho-N-acetylmuramoyl-L-alanyl-D-glutamyl-meso-2-6-diaminopimeloyl-D-alanyl-D-alanine  (cytosol)

5. UDP-N-acetylglucosamine-N-acetylmuramyl-(pentapeptide)pyrophosphoryl-undecaprenol N-acetylglucosamine transferase, EC 2.4.1.227
   UDP-N-acetylglucosamine + Undecaprenyl-diphospho-N-acetylmuramoyl-L-alanyl-D-glutamyl-meso-2-6-diaminopimeloyl-D-alanyl-D-alanine ⇌ UDP + Undecaprenyl-diphospho-N-acetylmuramoyl--N-acetylglucosamine-L-ala-D-glu-meso-2-6-diaminopimeloyl-D-ala-D-ala  (cytosol)

6. UDP-N-acetylglucosamine-N-acetylmuramyl-(pentapeptide)pyrophosphoryl-undecaprenol N-acetylglucosamine transferase, EC 2.4.1.227
   UDP-N-acetylglucosamine + MurAc(oyl-L-Ala-D-gamma-Glu-L-Lys-D-Ala-D-Ala)-diphospho- undecaprenol ⇌ UDP + Undecaprenyl-diphospho-N-acetylmuramoyl-(N-acetylglucosamine)-L-alanyl-gamma-D-glutamyl-L-lysyl-D-alanyl-D-alanine  (cytosol)

7. Undecaprenyl-diphospho-N-acetylmuramoyl-(N-acetylglucosamine)-, EC 6.3.1.2
   ATP + NH3 + Undecaprenyl-diphospho-N-acetylmuramoyl-(N-acetylglucosamine)-L-alanyl-gamma-D-glutamyl-L-lysyl-D-alanyl-D-alanine → ADP + Phosphate + H+ + Undecaprenyl-diphospho-N-acetylmuramoyl-(N-acetylglucosamine)-L-alanyl-D-isoglutaminyl-L-lysyl-D-alanyl-D-alanine  (cytosol)

8. Undecaprenyl-diphosphate phosphohydrolase, EC 3.6.1.27
   H2O + Bactoprenyl diphosphate → Phosphate + H+ + Undecaprenylphosphate  (cytosol)